2-methyladeninyl adenosylcobamide biosynthesis from adenosylcobinamide-GDP in an organism or community that the file does not name
Subsystem of DF (cumbof/muODE), a genome-scale metabolic model of an organism or community that the file does not name. It holds 6 reactions and 2 genes.

1. Nicotinate-nucleotide:dimethylbenzimidazole phospho-D-ribosyltransferase, EC 2.4.2.21
   Nicotinate ribonucleotide + Dimethylbenzimidazole <-> H+ + Niacin + alpha-Ribazole 5'-phosphate  (cytosol)
   Genes: CP102279_1_2026
   KEGG R04148; MetaNetX MNXR101979

2. alpha-ribazole 5-phosphate phosphatase, EC 3.1.3.73
   H2O + alpha-Ribazole 5'-phosphate -> Phosphate + alpha-Ribazole  (cytosol)
   KEGG R04594; MetaNetX MNXR104116

3. Adenosylcobalamin 5'-phosphate synthase, EC 2.7.8.26
   alpha-Ribazole + Adenosylcobinamide-GDP <-> H+ + GMP + Calomide  (cytosol)
   Genes: CP102279_1_2024
   KEGG R05223; MetaNetX MNXR95469

4. Nicotinate-nucleotide 5-hydroxybenzimidazole phosphoribosyltransferase, EC 2.4.2.21
   Nicotinate ribonucleotide + 5-hydroxybenzimidazole -> H+ + Niacin + N1-(5-Phospho-alpha-D-ribosyl)-5-hydroxybenzimidazole  (cytosol)
   Genes: CP102279_1_2026

5. adenosylcobinamide-GDP ribazoletransferase, EC 2.7.8.26
   Adenosylcobinamide-GDP + N1-(5-Phospho-alpha-D-ribosyl)-5-hydroxybenzimidazole -> H+ + GMP + Coalpha-[alpha-(5-hydroxybenzimidazolyl)]-Cobeta-adenosylcobamide 5'-phosphate  (cytosol)
   Genes: CP102279_1_2024

6. adenosylcobalamin/?-ribazole phosphatase, EC 3.1.3.73
   H2O + Coalpha-[alpha-(5-hydroxybenzimidazolyl)]-Cobeta-adenosylcobamide 5'-phosphate -> Phosphate + Coalpha-[alpha-(5-hydroxybenzimidazolyl)]-Cobeta-adenosylcobamide  (cytosol)

Genes: CP102279_1_2026, CP102279_1_2024